Isoleucine degradation in Rhodopseudomonas palustris CGA009
Subsystem of Rhodopseudomonas palustris CGA009 SEED model (ModelSEED/ProjectNotebooks), a genome-scale metabolic model of Rhodopseudomonas palustris CGA009. It holds 8 reactions and 29 genes.

1. L-Isoleucine:2-oxoglutarate aminotransferase, EC 2.6.1.42
   2-Oxoglutarate + L-Isoleucine <=> L-Glutamate + 3MOP  (cytosol)
   Genes: peg.4349 or peg.4570

2. rxn07434, EC 1.2.4.4
   TPP + H+ + 3MOP => CO2 + 2-Methyl-1-hydroxybutyl-TPP  (cytosol)
   Genes: peg.2850

3. rxn07435, EC 1.2.4.4
   Lipoamide + 2-Methyl-1-hydroxybutyl-TPP <=> TPP + S-(2-Methylbutanoyl)-dihydrolipoamide-E  (cytosol)
   Genes: peg.2850

4. (2S,3S)-3-hydroxy-2-methylbutanoyl-CoA:NAD+ oxidoreductase, EC 1.1.1.35
   NAD + 2-methyl-3-hydroxy-butyryl-CoA <=> NADH + H+ + 2-Methylacetoacetyl-CoA  (cytosol)
   Genes: peg.4725

5. Propanoyl-CoA:acetyl-CoA C-acyltransferase, EC 2.3.1.16
   Acetyl-CoA + Propionyl-CoA <=> CoA + 2-Methylacetoacetyl-CoA  (cytosol)
   Genes: peg.1693 or peg.3443 or peg.3447 or peg.3695 or peg.4325 or peg.528 or peg.814

6. (2S,3S)-3-Hydroxy-2-methylbutanoyl-CoA hydro-liase, EC 4.2.1.17
   2-methyl-3-hydroxy-butyryl-CoA <=> H2O + Tiglyl-CoA  (cytosol)
   Genes: peg.1405 or peg.1747 or peg.1750 or peg.1775 or peg.1800 or peg.2304 or peg.3287 or peg.3697 or peg.3775 or peg.4300 or peg.481 or peg.815 or peg.954

7. (S)-2-methylbutanoyl-CoA:acceptor 2,3-oxidoreductase, EC 1.3.99.3
   FAD + 2-Methylbutyryl-CoA <=> FADH2 + Tiglyl-CoA  (cytosol)
   Genes: peg.3430

8. (S)-2-methylbutanoyl-CoA:oxygen 2,3-oxidoreductase, EC 1.3.99.2
   O2 + 2 2-Methylbutyryl-CoA => 2 H2O + 2 Tiglyl-CoA  (cytosol)
   Genes: peg.1232 or peg.2125 or peg.2293 or peg.4530

Genes: peg.4349, peg.4570, peg.4725, peg.1693, peg.3443, peg.3447, peg.3695, peg.4325, peg.528, peg.814, peg.2850, peg.1405, peg.1747, peg.1750, peg.1775, peg.1800, peg.2304, peg.3287, peg.3697, peg.3775, peg.4300, peg.481, peg.815, peg.954, peg.3430, peg.1232, peg.2125, peg.2293, peg.4530